One subsystem of AGORA2 Bacteroides nov ERR2221375, a genome-scale metabolic model of Bacteroides nov ERR2221375, version 2.01: 4 reactions and 3 genes.

- Adenine + 5-Phospho-alpha-D-ribose 1-diphosphate => AMP + Diphosphate in the cytosol. Adenine Phosphoribosyltransferase (EC 2.4.2.7, 2.4.2.8), encoded by ERR2221375.contigs.RAST.CDS.759.
- Guanine + 5-Phospho-alpha-D-ribose 1-diphosphate => GMP + Diphosphate in the cytosol. Guanine Phosphoribosyltransferase (EC 2.4.2.22, 2.4.2.7, 2.4.2.8), encoded by ERR2221375.contigs.RAST.CDS.3394.
- Hypoxanthine + 5-Phospho-alpha-D-ribose 1-diphosphate => IMP + Diphosphate in the cytosol. Hypoxanthine Phosphoribosyltransferase (Hypoxanthine) (EC 2.4.2.8), encoded by ERR2221375.contigs.RAST.CDS.3394.
- 5-Phospho-alpha-D-ribose 1-diphosphate + uracil => Diphosphate + UMP in the cytosol. uracil phosphoribosyltransferase (EC 2.4.2.9), encoded by unknown gene and ERR2221375.contigs.RAST.CDS.2084.

Genes: ERR2221375.contigs.RAST.CDS.759, ERR2221375.contigs.RAST.CDS.3394, ERR2221375.contigs.RAST.CDS.2084

Subsystem: Nucleotide salvage pathway